AGORA2 Haemophilus influenzae 10810: Glycerophospholipid metabolism (part 2 of 2)
Organism: Haemophilus influenzae 10810
175 reactions and 18 genes.
Reactions are grouped by the subsystem they have in other AGORA2 strains.

reaction | equation | compartment | EC | gene rule | PMID
isotetradecanoyl-1-acylglycerol-3-phosphate O-acyltransferase | 1-isotetradecanoyl-sn-glycerol 3-phosphate (12-methyl-tridecanoyl, iso-C14) + fa1coa,Iso-C14:0 CoA Isotetradecanoyl-CoA => CoA + H+ + 1,2-diisotetradecanoyl-sn-glycerol 3-phosphate (12-methyl-tridecanoyl, iso-C14) | cytoplasm | 2.3.1.51 | HIB_RS04615 | -
isotetradecanoyl-phosphatidate cytidylyltransferase | CTP + H+ + 1,2-diisotetradecanoyl-sn-glycerol 3-phosphate (12-methyl-tridecanoyl, iso-C14) => CDP-1,2-diisotetradecanoylglycerol (12-methyl-tridecanoyl, iso-C14) + Diphosphate | cytoplasm | 2.7.7.41 | HIB_RS05550 | -
isotetradecanoyl-CDPdiacylglycerolsn-glycerol-3-phosphate 3-phosphatidyltransferase | CDP-1,2-diisotetradecanoylglycerol (12-methyl-tridecanoyl, iso-C14) + Glycerol 3-phosphate => CMP + H+ + Phosphatidylglycerophosphate (12-methyltridecanoyl, iso-C14) | cytoplasm | 2.7.8.5 | HIB_RS00980 | -
isotetradecanoyl-Phosphatidylglycerophosphate phosphohydrolase | H2O + Phosphatidylglycerophosphate (12-methyltridecanoyl, iso-C14) => Phosphatidylglycerol (12-methyltridecanoyl, iso-C14) + phosphate | cytoplasm | 3.1.3.27 | HIB_RS07565 or HIB_RS01405 | -
isotetradecanoyl-CDPdiacylglycerol-serine O-phosphatidyltransferase | CDP-1,2-diisotetradecanoylglycerol (12-methyl-tridecanoyl, iso-C14) + L-serine => CMP + H+ + Phosphatidylserine (12-methyl-tridecanoyl, iso-C14) | cytoplasm | 2.7.8.8 | HIB_RS02810 | -
isotetradecanoyl-phosphatidylserine decarboxylase | H+ + Phosphatidylserine (12-methyl-tridecanoyl, iso-C14) => CO2 + Phosphatidylethanolamine (12-methyl-tridecanoyl, iso-C14) | cytoplasm | 4.1.1.65 | HIB_RS01160 | -
isopentadecanoyl-glycerol-3-phosphate O-acyltransferase | Glycerol 3-phosphate + H+ + fa3coa,Iso-C15:0 CoA Isopentadecanoyl-CoA => 1-isopentadecanoyl-sn-glycerol 3-phosphate (13-methyl-tetradecanoyl, iso-C15) + CoA | cytoplasm | 2.3.1.15 | HIB_RS04685 or (HIB_RS01730 and unknown gene) | -
isopentadecanoyl-1-acylglycerol-3-phosphate O-acyltransferase | 1-isopentadecanoyl-sn-glycerol 3-phosphate (13-methyl-tetradecanoyl, iso-C15) + fa3coa,Iso-C15:0 CoA Isopentadecanoyl-CoA => CoA + H+ + 1,2-diisopentadecanoyl-sn-glycerol 3-phosphate (13-methyl-tetradecanoyl, iso-C15) | cytoplasm | 2.3.1.51 | HIB_RS04615 | -
isopentadecanoyl-phosphatidate cytidylyltransferase | CTP + H+ + 1,2-diisopentadecanoyl-sn-glycerol 3-phosphate (13-methyl-tetradecanoyl, iso-C15) => CDP-1,2-diisopentadecanoylglycerol (13-methyl-tetradecanoyl, iso-C15) + Diphosphate | cytoplasm | 2.7.7.41 | HIB_RS05550 | -
isopentadecanoyl-CDPdiacylglycerolsn-glycerol-3-phosphate 3-phosphatidyltransferase | CDP-1,2-diisopentadecanoylglycerol (13-methyl-tetradecanoyl, iso-C15) + Glycerol 3-phosphate => CMP + H+ + Phosphatidylglycerophosphate (13-methyltetradecanoyl, iso-C15) | cytoplasm | 2.7.8.5 | HIB_RS00980 | -
isopentadecanoyl-Phosphatidylglycerophosphate phosphohydrolase | H2O + Phosphatidylglycerophosphate (13-methyltetradecanoyl, iso-C15) => Phosphatidylglycerol (13-methyltetradecanoyl, iso-C15) + phosphate | cytoplasm | 3.1.3.27 | HIB_RS07565 or HIB_RS01405 | -
isopentadecanoyl-CDPdiacylglycerol-serine O-phosphatidyltransferase | CDP-1,2-diisopentadecanoylglycerol (13-methyl-tetradecanoyl, iso-C15) + L-serine => CMP + H+ + Phosphatidylserine (13-methyl-tetradecanoyl, iso-C15) | cytoplasm | 2.7.8.8 | HIB_RS02810 | -
isopentadecanoyl-phosphatidylserine decarboxylase | H+ + Phosphatidylserine (13-methyl-tetradecanoyl, iso-C15) => CO2 + Phosphatidylethanolamine (13-methyl-tetradecanoyl, iso-C15) | cytoplasm | 4.1.1.65 | HIB_RS01160 | -
isohexadecanoyl-glycerol-3-phosphate O-acyltransferase | Glycerol 3-phosphate + H+ + fa6coa,Iso-C16:0 CoA Isohexadecanoyl-CoA => 1-isohexadecanoyl-sn-glycerol 3-phosphate (14-methyl-pentadecanoyl, iso-C16) + CoA | cytoplasm | 2.3.1.15 | HIB_RS04685 or (unknown gene and HIB_RS01730) | -
isohexadecanoyl-1-acylglycerol-3-phosphate O-acyltransferase | 1-isohexadecanoyl-sn-glycerol 3-phosphate (14-methyl-pentadecanoyl, iso-C16) + fa6coa,Iso-C16:0 CoA Isohexadecanoyl-CoA => CoA + H+ + 1,2-diisohexadecanoyl-sn-glycerol 3-phosphate (14-methyl-pentadecanoyl, iso-C16) | cytoplasm | 2.3.1.51 | HIB_RS04615 | -
isohexadecanoyl-phosphatidate cytidylyltransferase | CTP + H+ + 1,2-diisohexadecanoyl-sn-glycerol 3-phosphate (14-methyl-pentadecanoyl, iso-C16) => CDP-1,2-diisohexadecanoylglycerol (14-methyl-pentadecanoyl, iso-C16) + Diphosphate | cytoplasm | 2.7.7.41 | HIB_RS05550 | -
isohexadecanoyl-CDPdiacylglycerolsn-glycerol-3-phosphate 3-phosphatidyltransferase | CDP-1,2-diisohexadecanoylglycerol (14-methyl-pentadecanoyl, iso-C16) + Glycerol 3-phosphate => CMP + H+ + Phosphatidylglycerophosphate (14-methylpentadecanoyl, iso-C16) | cytoplasm | 2.7.8.5 | HIB_RS00980 | -
isohexadecanoyl-Phosphatidylglycerophosphate phosphohydrolase | H2O + Phosphatidylglycerophosphate (14-methylpentadecanoyl, iso-C16) => Phosphatidylglycerol (14-methylpentadecanoyl, iso-C16) + phosphate | cytoplasm | 3.1.3.27 | HIB_RS07565 or HIB_RS01405 | -
isohexadecanoyl-CDPdiacylglycerol-serine O-phosphatidyltransferase | CDP-1,2-diisohexadecanoylglycerol (14-methyl-pentadecanoyl, iso-C16) + L-serine => CMP + H+ + Phosphatidylserine (14-methyl-pentadecanoyl, iso-C16) | cytoplasm | 2.7.8.8 | HIB_RS02810 | -
isohexadecanoyl-phosphatidylserine decarboxylase | H+ + Phosphatidylserine (14-methyl-pentadecanoyl, iso-C16) => CO2 + Phosphatidylethanolamine (14-methyl-pentadecanoyl, iso-C16) | cytoplasm | 4.1.1.65 | HIB_RS01160 | -
isoheptadecanoyl-glycerol-3-phosphate O-acyltransferase | Glycerol 3-phosphate + fa11coa, Iso-C17:0 CoA Isoheptadecanoyl-CoA => 1-isoheptadecanoyl-sn-glycerol 3-phosphate (15-methyl-hexadecanoyl, iso-C17) + CoA | cytoplasm | 2.3.1.15 | HIB_RS04685 or (HIB_RS01730 and unknown gene) | -
isoheptadecanoyl-1-acylglycerol-3-phosphate O-acyltransferase | 1-isoheptadecanoyl-sn-glycerol 3-phosphate (15-methyl-hexadecanoyl, iso-C17) + fa11coa, Iso-C17:0 CoA Isoheptadecanoyl-CoA => CoA + 1,2-diisoheptadecanoyl-sn-glycerol 3-phosphate (15-methyl-hexadecanoyl, iso-C17) | cytoplasm | 2.3.1.51 | HIB_RS04615 | -
isoheptadecanoyl-phosphatidate cytidylyltransferase | CTP + H+ + 1,2-diisoheptadecanoyl-sn-glycerol 3-phosphate (15-methyl-hexadecanoyl, iso-C17) => CDP-1,2-diisoheptadecanoylglycerol (15-methyl-hexadecanoyl, iso-C17) + Diphosphate | cytoplasm | 2.7.7.41 | HIB_RS05550 | -
isoheptadecanoyl-CDPdiacylglycerolsn-glycerol-3-phosphate 3-phosphatidyltransferase | CDP-1,2-diisoheptadecanoylglycerol (15-methyl-hexadecanoyl, iso-C17) + Glycerol 3-phosphate => CMP + H+ + Phosphatidylglycerophosphate (15-methyl-hexadecanoyl, iso-C17) | cytoplasm | 2.7.8.5 | HIB_RS00980 | -
isoheptadecanoyl-Phosphatidylglycerophosphate phosphohydrolase | H2O + Phosphatidylglycerophosphate (15-methyl-hexadecanoyl, iso-C17) => Phosphatidylglycerol (15-methyl-hexadecanoyl, iso-C17) + phosphate | cytoplasm | 3.1.3.27 | HIB_RS07565 or HIB_RS01405 | -
isoheptadecanoyl-CDPdiacylglycerol-serine O-phosphatidyltransferase | CDP-1,2-diisoheptadecanoylglycerol (15-methyl-hexadecanoyl, iso-C17) + L-serine => CMP + H+ + Phosphatidylserine (15-methyl-hexadecanoyl, iso-C17) | cytoplasm | 2.7.8.8 | HIB_RS02810 | -
isoheptadecanoyl-phosphatidylserine decarboxylase | H+ + Phosphatidylserine (15-methyl-hexadecanoyl, iso-C17) => CO2 + Phosphatidylethanolamine (15-methyl-hexadecanoyl, iso-C17) | cytoplasm | 4.1.1.65 | HIB_RS01160 | -
Glycerol-3-Phosphate Dehydrogenase (NAD) | Glycerol 3-phosphate + NAD+ <=> Dihydroxyacetone phosphate + H+ + NADH | cytoplasm | 1.1.1.94 | HIB_RS03860 | -
glycerol-3-phosphate dehydrogenase (NADP) | Glycerol 3-phosphate + NADP+ => Dihydroxyacetone phosphate + H+ + NADPH | cytoplasm | 1.1.1.94 | HIB_RS03860 | -
glycerol-3-phosphate dehydrogenase (ubiquinone-8) | Glycerol 3-phosphate + Ubiquinone-8 => Dihydroxyacetone phosphate + Ubiquinol-8 | cytoplasm | 1.1.99.5 | HIB_RS04340 and HIB_RS04335 | -
glycerol-3-phosphate dehydrogenase (menaquinone-8) | Glycerol 3-phosphate + Menaquinone 8 => Dihydroxyacetone phosphate + Menaquinol 8 | cytoplasm | 1.1.99.5 | HIB_RS04335 and HIB_RS04340 | -
glycerol-3-phosphate dehydrogenase (demethylmenaquinone-8) | 2-Demethylmenaquinone 8 + Glycerol 3-phosphate => 2-Demethylmenaquinol 8 + Dihydroxyacetone phosphate | cytoplasm | 1.1.99.5 | HIB_RS04335 and HIB_RS04340 | -
glycerol 3 phosphate dehydrogenase FAD irreversible | FAD + Glycerol 3-phosphate => Dihydroxyacetone phosphate + FADH2 | cytoplasm | - | HIB_RS04335 or HIB_RS04340 | -
Phosphatidylserine syntase (n-C18:0) | CDP-1,2-dioctadecanoylglycerol + L-serine => CMP + H+ + phosphatidylserine (dioctadecanoyl, n-C18:0) | cytoplasm | 2.7.8.8 | HIB_RS02810 | -
Phosphatidylserine decarboxylase (n-C18:0) | H+ + phosphatidylserine (dioctadecanoyl, n-C18:0) => CO2 + phosphatidylethanolamine (dioctadecanoyl, n-C18:0) | cytoplasm | 4.1.1.65 | HIB_RS01160 | -
6-carboxyhexanoate-CoA ligase | ATP + CoA + Pimelate => AMP + Pimeloyl-CoA + Diphosphate | cytoplasm | 6.2.1.14 | - | -
diacylglycerol kinase (n-C12:0) | 1,2-Diacyl-sn-glycerol (didodecanoyl, n-C12:0) + ATP => ADP + H+ + 1,2-didodecanoyl-sn-glycerol 3-phosphate | cytoplasm | 2.7.1.107 | HIB_RS02375 | -
diacylglycerol kinase (n-C14:0) | 1,2-Diacyl-sn-glycerol (ditetradecanoyl, n-C14:0) + ATP => ADP + H+ + 1,2-ditetradecanoyl-sn-glycerol 3-phosphate | cytoplasm | 2.7.1.107 | HIB_RS02375 | -
diacylglycerol kinase (n-C14:1) | 1,2-Diacyl-sn-glycerol (ditetradec-7-enoyl, n-C14:1) + ATP => ADP + H+ + 1,2-ditetradec-7-enoyl-sn-glycerol 3-phosphate | cytoplasm | 2.7.1.107 | HIB_RS02375 | -
diacylglycerol kinase (n-C16:0) | 1,2-Diacyl-sn-glycerol (dihexadecanoyl, n-C16:0) + ATP => ADP + H+ + 1,2-dihexadecanoyl-sn-glycerol 3-phosphate | cytoplasm | 2.7.1.107 | HIB_RS02375 | -
diacylglycerol kinase (n-C16:1) | 1,2-Diacyl-sn-glycerol (dihexadec-9-enoyl, n-C16:1) + ATP => ADP + H+ + 1,2-dihexadec-9-enoyl-sn-glycerol 3-phosphate | cytoplasm | 2.7.1.107 | HIB_RS02375 | -
diacylglycerol kinase (n-C18:0) | 1,2-Diacyl-sn-glycerol (dioctadecanoyl, n-C18:0) + ATP => ADP + H+ + 1,2-dioctadecanoyl-sn-glycerol 3-phosphate | cytoplasm | 2.7.1.107 | HIB_RS02375 | -
diacylglycerol kinase (n-C18:1) | 1,2-Diacyl-sn-glycerol (dioctadec-11-enoyl, n-C18:1) + ATP => ADP + H+ + 1,2-dioctadec-11-enoyl-sn-glycerol 3-phosphate | cytoplasm | 2.7.1.107 | HIB_RS02375 | -
Glycerophosphodiester Phosphodiesterase (Glycerophosphocholine) | sn-Glycero-3-phosphocholine + H2O => Choline + Glycerol 3-phosphate + H+ | cytoplasm | 3.1.4.2, 3.1.4.46 | HIB_RS10045 or HIB_RS04360 | -
anteisoheptadecanoyl-Diacylglycerol kinase | 1,2-Dianteisoheptadecanoyl-sn-glycerol + ATP => ADP + H+ + 1,2-dianteisoheptadecanoyl-sn-glycerol 3-phosphate (14-methyl-hexadecanoyl, anteiso-C17) | cytoplasm | 2.7.1.107 | HIB_RS02375 | -
anteisopentadecanoyl-Diacylglycerol kinase | 1,2-Dianteisopentadecanoyl-sn-glycerol + ATP => ADP + H+ + 1,2-dianteisopentadecanoyl-sn-glycerol 3-phosphate (12-methyl-tetradecanoyl, anteiso-C15) | cytoplasm | 2.7.1.107 | HIB_RS02375 | -
isoheptadecanoyl-Diacylglycerol kinase | 1,2-Diisoheptadecanoyl-sn-glycerol + ATP => ADP + H+ + 1,2-diisoheptadecanoyl-sn-glycerol 3-phosphate (15-methyl-hexadecanoyl, iso-C17) | cytoplasm | 2.7.1.107 | HIB_RS02375 | -
isohexadecanoyl-Diacylglycerol kinase | 1,2-Diisohexadecanoyl-sn-glycerol + ATP => ADP + H+ + 1,2-diisohexadecanoyl-sn-glycerol 3-phosphate (14-methyl-pentadecanoyl, iso-C16) | cytoplasm | 2.7.1.107 | HIB_RS02375 | -
isopentadecanoyl-Diacylglycerol kinase | 1,2-Diisopentadecanoyl-sn-glycerol + ATP => ADP + H+ + 1,2-diisopentadecanoyl-sn-glycerol 3-phosphate (13-methyl-tetradecanoyl, iso-C15) | cytoplasm | 2.7.1.107 | HIB_RS02375 | -
isotetradecanoyl-Diacylglycerol kinase | 1,2-Diisotetradecanoyl-sn-glycerol + ATP => ADP + H+ + 1,2-diisotetradecanoyl-sn-glycerol 3-phosphate (12-methyl-tridecanoyl, iso-C14) | cytoplasm | 2.7.1.107 | HIB_RS02375 | -
Lysophospholipase L1 (2-acylglycerophosphoethanolamine, n-C12:0) | 1-Acyl-sn-glycero-3-phosphoethanolamine (n-C12:0) + H2O => laurate + sn-Glycero-3-phosphoethanolamine + H+ | cytoplasm | 3.1.1.5 | HIB_RS04135 | -
Glycerophosphodiester phosphodiesterase (Glycerophosphoethanolamine) | sn-Glycero-3-phosphoethanolamine + H2O => Ethanolamine + Glycerol 3-phosphate + H+ | cytoplasm | 3.1.4.46 | HIB_RS04360 or HIB_RS10045 | -
Lysophospholipase L1 (2-acylglycerophosphoethanolamine, n-C14:0) | 1-Acyl-sn-glycero-3-phosphoethanolamine (n-C14:0) + H2O => sn-Glycero-3-phosphoethanolamine + H+ + tetradecanoate (n-C14:0) | cytoplasm | 3.1.1.5 | HIB_RS04135 | -
Lysophospholipase L1 (2-acylglycerophosphoethanolamine, n-C14:1) | 1-Acyl-sn-glycero-3-phosphoethanolamine (n-C14:1) + H2O => sn-Glycero-3-phosphoethanolamine + H+ + tetradecenoate (n-C14:1) | cytoplasm | 3.1.1.5 | HIB_RS04135 | -
Lysophospholipase L1 (2-acylglycerophosphoethanolamine, n-C16:0) | 1-Acyl-sn-glycero-3-phosphoethanolamine (n-C16:0) + H2O => sn-Glycero-3-phosphoethanolamine + H+ + Hexadecanoate (n-C16:0) | cytoplasm | 3.1.1.5 | HIB_RS04135 | -
Lysophospholipase L1 (2-acylglycerophosphoethanolamine, n-C16:1) | 1-Acyl-sn-glycero-3-phosphoethanolamine (n-C16:1) + H2O => sn-Glycero-3-phosphoethanolamine + H+ + Hexadecenoate (n-C16:1) | cytoplasm | 3.1.1.5 | HIB_RS04135 | -
Lysophospholipase L1 (2-acylglycerophosphoethanolamine, n-C18:0) | 1-Acyl-sn-glycero-3-phosphoethanolamine (n-C18:0) + H2O => sn-Glycero-3-phosphoethanolamine + H+ + octadecanoate (n-C18:0) | cytoplasm | 3.1.1.5 | HIB_RS04135 | -
Lysophospholipase L1 (2-acylglycerophosphoethanolamine, n-C18:1) | 1-Acyl-sn-glycero-3-phosphoethanolamine (n-C18:1) + H2O => sn-Glycero-3-phosphoethanolamine + H+ + octadecenoate (n-C18:1) | cytoplasm | 3.1.1.5 | HIB_RS04135 | -
Lysophospholipase L1 (2-acylglycerophosphoglycerol, n-C12:0) | 1-Acyl-sn-glycero-3-phosphoglycerol (n-C12:0) + H2O => laurate + Glycerophosphoglycerol + H+ | cytoplasm | 3.1.1.5 | HIB_RS04135 | -
Glycerophosphodiester phosphodiesterase (Glycerophosphoglycerol) | Glycerophosphoglycerol + H2O => Glycerol 3-phosphate + Glycerol + H+ | cytoplasm | 3.1.4.46 | HIB_RS10045 or HIB_RS04360 | -
Lysophospholipase L1 (2-acylglycerophosphoglycerol, n-C14:0) | 1-Acyl-sn-glycero-3-phosphoglycerol (n-C14:0) + H2O => Glycerophosphoglycerol + H+ + tetradecanoate (n-C14:0) | cytoplasm | 3.1.1.5 | HIB_RS04135 | -
Lysophospholipase L1 (2-acylglycerophosphoglycerol, n-C14:1) | 1-Acyl-sn-glycero-3-phosphoglycerol (n-C14:1) + H2O => Glycerophosphoglycerol + H+ + tetradecenoate (n-C14:1) | cytoplasm | 3.1.1.5 | HIB_RS04135 | -
Lysophospholipase L1 (2-acylglycerophosphoglycerol, n-C16:0) | 1-Acyl-sn-glycero-3-phosphoglycerol (n-C16:0) + H2O => Glycerophosphoglycerol + H+ + Hexadecanoate (n-C16:0) | cytoplasm | 3.1.1.5 | HIB_RS04135 | -
Lysophospholipase L1 (2-acylglycerophosphoglycerol, n-C16:1) | 1-Acyl-sn-glycero-3-phosphoglycerol (n-C16:1) + H2O => Glycerophosphoglycerol + H+ + Hexadecenoate (n-C16:1) | cytoplasm | 3.1.1.5 | HIB_RS04135 | -
Lysophospholipase L1 (2-acylglycerophosphoglycerol, n-C18:0) | 1-Acyl-sn-glycero-3-phosphoglycerol (n-C18:0) + H2O => Glycerophosphoglycerol + H+ + octadecanoate (n-C18:0) | cytoplasm | 3.1.1.5 | HIB_RS04135 | -
Lysophospholipase L1 (2-acylglycerophosphoglycerol, n-C18:1) | 1-Acyl-sn-glycero-3-phosphoglycerol (n-C18:1) + H2O => Glycerophosphoglycerol + H+ + octadecenoate (n-C18:1) | cytoplasm | 3.1.1.5 | HIB_RS04135 | -
Lysophospholipase L2 (2-acylglycerophosphotidate, n-C12:0) | 2-dodecanoyl-sn-glycerol 3-phosphate + H2O => laurate + Glycerol 3-phosphate + 2 H+ | cytoplasm | 3.1.1.5 | HIB_RS04135 | -
Lysophospholipase L2 (2-acylglycerophosphotidate, n-C14:0) | 2-tetradecanoyl-sn-glycerol 3-phosphate + H2O => Glycerol 3-phosphate + 2 H+ + tetradecanoate (n-C14:0) | cytoplasm | 3.1.1.5 | HIB_RS04135 | -
Lysophospholipase L2 (2-acylglycerophosphotidate, n-C14:1) | 2-tetradec-7-enoyl-sn-glycerol 3-phosphate + H2O => Glycerol 3-phosphate + 2 H+ + tetradecenoate (n-C14:1) | cytoplasm | 3.1.1.5 | HIB_RS04135 | -
Lysophospholipase L2 (2-acylglycerophosphotidate, n-C16:0) | 2-hexadecanoyl-sn-glycerol 3-phosphate + H2O => Glycerol 3-phosphate + 2 H+ + Hexadecanoate (n-C16:0) | cytoplasm | 3.1.1.5 | HIB_RS04135 | -
Lysophospholipase L2 (2-acylglycerophosphotidate, n-C16:1) | 2-hexadec-9-enoyl-sn-glycerol 3-phosphate + H2O => Glycerol 3-phosphate + 2 H+ + Hexadecenoate (n-C16:1) | cytoplasm | 3.1.1.5 | HIB_RS04135 | -
Lysophospholipase L2 (2-acylglycerophosphotidate, n-C18:0) | 2-octadecanoyl-sn-glycerol 3-phosphate + H2O => Glycerol 3-phosphate + 2 H+ + octadecanoate (n-C18:0) | cytoplasm | 3.1.1.5 | HIB_RS04135 | -
Lysophospholipase L2 (2-acylglycerophosphotidate, n-C18:1) | 2-octadec-11-enoyl-sn-glycerol 3-phosphate + H2O => Glycerol 3-phosphate + 2 H+ + octadecenoate (n-C18:1) | cytoplasm | 3.1.1.5 | HIB_RS04135 | -
Lysophospholipase L2 (2-acylglycerophosphoethanolamine, n-C12:0) | 2-Acyl-sn-glycero-3-phosphoethanolamine (n-C12:0) + H2O => laurate + sn-Glycero-3-phosphoethanolamine + H+ | cytoplasm | 3.1.1.5 | HIB_RS04135 | -
Lysophospholipase L2 (2-acylglycerophosphoethanolamine, n-C14:0) | 2-Acyl-sn-glycero-3-phosphoethanolamine (n-C14:0) + H2O => sn-Glycero-3-phosphoethanolamine + H+ + tetradecanoate (n-C14:0) | cytoplasm | 3.1.1.5 | HIB_RS04135 | -
Lysophospholipase L2 (2-acylglycerophosphoethanolamine, n-C14:1) | 2-Acyl-sn-glycero-3-phosphoethanolamine (n-C14:1) + H2O => sn-Glycero-3-phosphoethanolamine + H+ + tetradecenoate (n-C14:1) | cytoplasm | 3.1.1.5 | HIB_RS04135 | -
Lysophospholipase L2 (2-acylglycerophosphoethanolamine, n-C16:0) | 2-Acyl-sn-glycero-3-phosphoethanolamine (n-C16:0) + H2O => sn-Glycero-3-phosphoethanolamine + H+ + Hexadecanoate (n-C16:0) | cytoplasm | 3.1.1.5 | HIB_RS04135 | -
Lysophospholipase L2 (2-acylglycerophosphoethanolamine, n-C16:1) | 2-Acyl-sn-glycero-3-phosphoethanolamine (n-C16:1) + H2O => sn-Glycero-3-phosphoethanolamine + H+ + Hexadecenoate (n-C16:1) | cytoplasm | 3.1.1.5 | HIB_RS04135 | -
Lysophospholipase L2 (2-acylglycerophosphoethanolamine, n-C18:0) | 2-Acyl-sn-glycero-3-phosphoethanolamine (n-C18:0) + H2O => sn-Glycero-3-phosphoethanolamine + H+ + octadecanoate (n-C18:0) | cytoplasm | 3.1.1.5 | HIB_RS04135 | -
Lysophospholipase L2 (2-acylglycerophosphoethanolamine, n-C18:1) | 2-Acyl-sn-glycero-3-phosphoethanolamine (n-C18:1) + H2O => sn-Glycero-3-phosphoethanolamine + H+ + octadecenoate (n-C18:1) | cytoplasm | 3.1.1.5 | HIB_RS04135 | -
Lysophospholipase L2 (2-acylglycerophosphoglycerol, n-C12:0) | 2-Acyl-sn-glycero-3-phosphoglycerol (n-C12:0) + H2O => laurate + Glycerophosphoglycerol + H+ | cytoplasm | 3.1.1.5 | HIB_RS04135 | -
Lysophospholipase L2 (2-acylglycerophosphoglycerol, n-C14:0) | 2-Acyl-sn-glycero-3-phosphoglycerol (n-C14:0) + H2O => Glycerophosphoglycerol + H+ + tetradecanoate (n-C14:0) | cytoplasm | 3.1.1.5 | HIB_RS04135 | -
Lysophospholipase L2 (2-acylglycerophosphoglycerol, n-C14:1) | 2-Acyl-sn-glycero-3-phosphoglycerol (n-C14:1) + H2O => Glycerophosphoglycerol + H+ + tetradecenoate (n-C14:1) | cytoplasm | 3.1.1.5 | HIB_RS04135 | -
Lysophospholipase L2 (2-acylglycerophosphoglycerol, n-C16:0) | 2-Acyl-sn-glycero-3-phosphoglycerol (n-C16:0) + H2O => Glycerophosphoglycerol + H+ + Hexadecanoate (n-C16:0) | cytoplasm | 3.1.1.5 | HIB_RS04135 | -
Lysophospholipase L2 (2-acylglycerophosphoglycerol, n-C16:1) | 2-Acyl-sn-glycero-3-phosphoglycerol (n-C16:1) + H2O => Glycerophosphoglycerol + H+ + Hexadecenoate (n-C16:1) | cytoplasm | 3.1.1.5 | HIB_RS04135 | -
Lysophospholipase L2 (2-acylglycerophosphoglycerol, n-C18:0) | 2-Acyl-sn-glycero-3-phosphoglycerol (n-C18:0) + H2O => Glycerophosphoglycerol + H+ + octadecanoate (n-C18:0) | cytoplasm | 3.1.1.5 | HIB_RS04135 | -
Lysophospholipase L2 (2-acylglycerophosphoglycerol, n-C18:1) | 2-Acyl-sn-glycero-3-phosphoglycerol (n-C18:1) + H2O => Glycerophosphoglycerol + H+ + octadecenoate (n-C18:1) | cytoplasm | 3.1.1.5 | HIB_RS04135 | -